Arginine biosynthesis - Lactobacillus delbrueckii subsp. bulgaricus 2038
KEGG pathway ldl00220
Organism: Lactobacillus delbrueckii subsp. bulgaricus 2038 (Prokaryotes > Bacteria > Bacilli > Lactobacillus)
Genes are placed on KEGG's reference pathway by orthology. The organism may not use every step.
Class: Metabolism > Amino acid metabolism

[Ornithine-ammonia cycle (module M00978, partly present)]
1) Ammonia => L-Glutamine. ATP + L-Glutamate + Ammonia <=> ADP + Orthophosphate + L-Glutamine (R00253, EC 6.3.1.2). Catalysed by glutamine synthetase: LBU_1261.
2) L-Glutamine => Carbamoyl phosphate. 2 ATP + L-Glutamine + HCO3- + H2O <=> 2 ADP + Orthophosphate + L-Glutamate + Carbamoyl phosphate (R00575, EC 6.3.5.5). Catalysed by carbamoyl-phosphate synthase large subunit: LBU_0873, LBU_0908, LBU_0959, LBU_1725; carbamoyl-phosphate synthase small subunit: LBU_0872, LBU_0909, LBU_0958, LBU_1726.
3) Carbamoyl phosphate => L-Citrulline. Reaction R01398. No gene is listed for this step.
4) L-Citrulline => N-(L-Arginino)succinate. Reaction R01954. No gene is listed for this step.
5) N-(L-Arginino)succinate => L-Arginine. N-(L-Arginino)succinate <=> Fumarate + L-Arginine (R01086, EC 4.3.2.1). Catalysed by argininosuccinate lyase: LBU_0740.
6) L-Arginine => CO2 + Ammonia. Reaction R13308. No gene is listed for this step.

[Further reactions]
L-Glutamine => Ammonia. L-Glutamine + H2O <=> L-Glutamate + Ammonia (R00256, EC 3.5.1.2, 6.3.5.5). Catalysed by carbamoyl-phosphate synthase large subunit: LBU_0873, LBU_0908, LBU_0959, LBU_1725; carbamoyl-phosphate synthase small subunit: LBU_0872, LBU_0909, LBU_0958, LBU_1726; phosphoribosylformylglycinamidine synthase subunit PurQ / glutaminase: LBU_1238.
